Pathway: Phosphotransferase system (PTS) - Chlamydia trachomatis RC-J(s)/122
KEGG pathway ctjs02060
Organism: Chlamydia trachomatis RC-J(s)/122 (Prokaryotes > Bacteria > Chlamydiota > Chlamydia)
Projected from a reference pathway through KEGG orthologs, so not all of it need apply to this organism.
Only part of this genome's gene assignments is listed here.
Class: Environmental Information Processing > Membrane transport

Genes:
CTRC122_01765: phosphoenolpyruvate-protein phosphotransferase [K08483; EC 2.7.3.9]
